Pathway: Biosynthesis of secondary metabolites - Temperatibacter marinus (part 2 of 2)
KEGG pathway tmk01110
Organism: Temperatibacter marinus (Prokaryotes > Bacteria > Alphaproteobacteria > Temperatibacter)
Genes are placed on KEGG's reference pathway by orthology. The organism may not use every step.

[Further reactions]
- dTDP-4-oxo-6-deoxy-D-glucose <=> dTDP-3,4-dioxo-2,6-dideoxy-D-glucose. dTDP-4-oxo-6-deoxy-D-glucose <=> dTDP-3,4-dioxo-2,6-dideoxy-D-glucose + H2O (R05518, EC 4.2.1.159). Catalysed by dTDP-4-dehydro-6-deoxy-alpha-D-glucopyranose 2,3-dehydratase: QGN29_06855.
- L-Arogenate <=> L-Tyrosine. L-Arogenate + NAD+ <=> L-Tyrosine + CO2 + NADH + H+ (R00732, EC 1.3.1.43). Catalysed by cyclohexadieny/prephenate dehydrogenase: QGN29_06505.
- L-Arogenate <=> L-Phenylalanine. L-Arogenate <=> L-Phenylalanine + H2O + CO2 (R00691, EC 4.2.1.51). Catalysed by prephenate dehydratase: QGN29_02885.
- L-Glutamate + L-Cysteine => gamma-L-Glutamyl-L-cysteine. ATP + L-Glutamate + L-Cysteine <=> ADP + Orthophosphate + gamma-L-Glutamyl-L-cysteine (R00894, EC 6.3.2.2). Catalysed by glutamate---cysteine ligase: QGN29_01965.
- trans,trans-Farnesyl diphosphate <=> di-trans,poly-cis-Undecaprenyl diphosphate. trans,trans-Farnesyl diphosphate + 8 Isopentenyl diphosphate <=> di-trans,poly-cis-Undecaprenyl diphosphate + 8 Diphosphate (R06447, EC 2.5.1.31). Catalysed by undecaprenyl diphosphate synthase: QGN29_12570.
- trans,trans-Farnesyl diphosphate <=> all-trans-Octaprenyl diphosphate. trans,trans-Farnesyl diphosphate + 5 Isopentenyl diphosphate <=> all-trans-Octaprenyl diphosphate + 5 Diphosphate (R09248, EC 2.5.1.90). Catalysed by octaprenyl-diphosphate synthase: QGN29_02625.
- Acyl-carrier protein + Malonyl-CoA <=> Malonyl-[acyl-carrier protein]. Malonyl-CoA + Acyl-carrier protein <=> CoA + Malonyl-[acyl-carrier protein] (R01626, EC 2.3.1.39). Catalysed by [acyl-carrier-protein] S-malonyltransferase: fabD (QGN29_12410).
- Acetyl-CoA <=> Malonyl-CoA. ATP + Acetyl-CoA + HCO3- <=> ADP + Orthophosphate + Malonyl-CoA (R00742, EC 6.4.1.2). Catalysed by acetyl-CoA carboxylase, biotin carboxylase subunit: accC (QGN29_12100); acetyl-CoA carboxylase carboxyl transferase subunit alpha: QGN29_06160; acetyl-CoA carboxylase carboxyl transferase subunit beta: accD (QGN29_06070); acetyl-CoA carboxylase biotin carboxyl carrier protein: accB (QGN29_12095).
- Acetaldehyde <=> Acetate. Acetaldehyde + NAD+ + H2O <=> Acetate + NADH + H+ (R00710, EC 1.2.1.3). Catalysed by aldehyde dehydrogenase (NAD+): QGN29_03480.
- Acetate <=> Acetyl-CoA. ATP + Acetate + CoA <=> AMP + Diphosphate + Acetyl-CoA (R00235, EC 6.2.1.1). Catalysed by acetyl-CoA synthetase: acs (QGN29_06765), acs (QGN29_09670).
- Propanoyl-CoA + Acetyl-CoA <=> 2-Methylacetoacetyl-CoA. Propanoyl-CoA + Acetyl-CoA <=> CoA + 2-Methylacetoacetyl-CoA (R00927, EC 2.3.1.16). Catalysed by acetyl-CoA acyltransferase: QGN29_09125.
- cis-beta-D-Glucosyl-2-hydroxycinnamate <=> cis-2-Hydroxycinnamate. cis-beta-D-Glucosyl-2-hydroxycinnamate + H2O <=> cis-2-Hydroxycinnamate + D-Glucose (R04998, EC 3.2.1.21). Catalysed by beta-glucosidase: QGN29_04245.
- Malonyl-CoA <=> Dodecanoyl-[acyl-carrier protein]. Malonyl-CoA + Acetyl-CoA <=> Dodecanoyl-[acyl-carrier protein] (R11671). Catalysed by 3-oxoacyl-[acyl-carrier protein] reductase: QGN29_05710, QGN29_05810, QGN29_12150, fabG (QGN29_12405); enoyl-[acyl-carrier protein] reductase I: QGN29_10325; [acyl-carrier-protein] S-malonyltransferase: fabD.
- L-Aspartate <=> Oxaloacetate. L-Aspartate + 2-Oxoglutarate <=> Oxaloacetate + L-Glutamate (R00355, EC 2.6.1.1). Catalysed by aspartate aminotransferase: QGN29_02030; aspartate aminotransferase: QGN29_03500.
- Oxaloacetate <=> Phosphoenolpyruvate. ATP + Oxaloacetate <=> ADP + Phosphoenolpyruvate + CO2 (R00341, EC 4.1.1.49). Catalysed by phosphoenolpyruvate carboxykinase (ATP): QGN29_05980.
- Pyruvate <=> Phosphoenolpyruvate. ATP + Pyruvate <=> ADP + Phosphoenolpyruvate (R00200, EC 2.7.1.40). Catalysed by pyruvate kinase: pyk (QGN29_09825).
- Pyruvate <=> Acetyl-CoA. Pyruvate + CoA + NAD+ <=> Acetyl-CoA + CO2 + NADH + H+ (R00209, EC 1.2.1.104). Catalysed by pyruvate dehydrogenase E1 component subunit alpha: pdhA (QGN29_12330); pyruvate dehydrogenase E1 component subunit beta: QGN29_12325; dihydrolipoyl dehydrogenase: lpdA; pyruvate dehydrogenase E2 component (dihydrolipoyllysine-residue acetyltransferase): QGN29_12320.
- Pyruvate <=> Acetyl-CoA. 2 Reduced ferredoxin + Acetyl-CoA + CO2 + 2 H+ <=> 2 Oxidized ferredoxin + Pyruvate + CoA (R01196, EC 1.2.7.11). Catalysed by 2-oxoglutarate/2-oxoacid ferredoxin oxidoreductase subunit alpha: QGN29_01145, QGN29_09935; 2-oxoglutarate/2-oxoacid ferredoxin oxidoreductase subunit beta: QGN29_01140, QGN29_09940.
- 4-Coumarate <=> 4-Hydroxystyrene. 4-Coumarate <=> 4-Hydroxystyrene + CO2 (R02952, EC 4.1.1.102). Catalysed by flavin prenyltransferase: QGN29_00050.
- 3,4-Dihydroxy-L-phenylalanine <=> Dopamine. 3,4-Dihydroxy-L-phenylalanine <=> Dopamine + CO2 (R02080, EC 4.1.1.28). Catalysed by aromatic-L-amino-acid/L-tryptophan decarboxylase: QGN29_06475.
- L-Tyrosine <=> 3-(4-Hydroxyphenyl)pyruvate. L-Tyrosine + 2-Oxoglutarate <=> 3-(4-Hydroxyphenyl)pyruvate + L-Glutamate (R00734, EC 2.6.1.1, 2.6.1.9). Catalysed by aspartate aminotransferase: QGN29_02030; aspartate aminotransferase: QGN29_03500; histidinol-phosphate aminotransferase: hisC.
- L-Tyrosine <=> Tyramine. L-Tyrosine <=> Tyramine + CO2 (R00736, EC 4.1.1.28). Catalysed by aromatic-L-amino-acid/L-tryptophan decarboxylase: QGN29_06475.
- Dimethylallyl diphosphate <=> tRNA containing 6-isopentenyladenosine. Dimethylallyl diphosphate + tRNA adenine <=> Diphosphate + tRNA containing 6-isopentenyladenosine (R01122, EC 2.5.1.75). Catalysed by tRNA dimethylallyltransferase: miaA (QGN29_11005).
- Dimethylallyl diphosphate <=> 1-Hydroxy-2-methyl-2-butenyl 4-diphosphate. Dimethylallyl diphosphate + 2 Oxidized ferredoxin + H2O <=> 1-Hydroxy-2-methyl-2-butenyl 4-diphosphate + 2 Reduced ferredoxin + 2 H+ (R08210, EC 1.17.7.4). Catalysed by 4-hydroxy-3-methylbut-2-en-1-yl diphosphate reductase: ispH.
- Isochorismate <=> Salicylate. Isochorismate <=> Salicylate + Pyruvate (R06602, EC 4.2.99.21). Catalysed by isochorismate pyruvate lyase: QGN29_12000.
- L-Valine <=> 3-Methyl-2-oxobutanoic acid. L-Valine + H2O + NAD+ <=> 3-Methyl-2-oxobutanoic acid + Ammonia + NADH + H+ (R01434, EC 1.4.1.9). Catalysed by leucine dehydrogenase: QGN29_10990.
- L-Isoleucine <=> (S)-3-Methyl-2-oxopentanoic acid. L-Isoleucine + NAD+ + H2O <=> (S)-3-Methyl-2-oxopentanoic acid + Ammonia + NADH + H+ (R02196, EC 1.4.1.9). Catalysed by leucine dehydrogenase: QGN29_10990.
- 2-Oxoglutarate <=> Succinyl-CoA. 2 Reduced ferredoxin + Succinyl-CoA + CO2 + 2 H+ <=> 2 Oxidized ferredoxin + 2-Oxoglutarate + CoA (R01197, EC 1.2.7.11, 1.2.7.3). Catalysed by 2-oxoglutarate/2-oxoacid ferredoxin oxidoreductase subunit alpha: QGN29_01145, QGN29_09935; 2-oxoglutarate/2-oxoacid ferredoxin oxidoreductase subunit beta: QGN29_01140, QGN29_09940.
- 2-Oxoglutarate <=> Succinyl-CoA. 2-Oxoglutarate + CoA + NAD+ <=> Succinyl-CoA + CO2 + NADH + H+ (R08549, EC 1.2.1.105). Catalysed by 2-oxoglutarate dehydrogenase E1 component: QGN29_08725; dihydrolipoyl dehydrogenase: lpdA; 2-oxoglutarate dehydrogenase E2 component (dihydrolipoamide succinyltransferase): odhB (QGN29_08730).
- L-Glutamate <=> 2-Oxoglutarate. 2 L-Glutamate + NADP+ <=> L-Glutamine + 2-Oxoglutarate + NADPH + H+ (R00114, EC 1.4.1.13). Catalysed by glutamate synthase (NADPH) large chain: gltB (QGN29_03645); glutamate synthase (NADPH) small chain: QGN29_03650.
- L-Glutamate <=> L-Glutamyl 5-phosphate. ATP + L-Glutamate <=> ADP + L-Glutamyl 5-phosphate (R00239, EC 2.7.2.11). Catalysed by glutamate 5-kinase: proB (QGN29_07735).
- L-Glutamate <=> N-Acetyl-L-glutamate. Acetyl-CoA + L-Glutamate <=> CoA + N-Acetyl-L-glutamate (R00259, EC 2.3.1.1). Catalysed by glutamate N-acetyltransferase / amino-acid N-acetyltransferase: argJ (QGN29_02865).
- N-Acetyl-L-glutamate <=> N-Acetyl-L-glutamate 5-phosphate. ATP + N-Acetyl-L-glutamate <=> ADP + N-Acetyl-L-glutamate 5-phosphate (R02649, EC 2.7.2.8). Catalysed by acetylglutamate kinase: argB (QGN29_03410).
- Uroporphyrinogen I <=> Coproporphyrinogen I. Uroporphyrinogen I <=> Coproporphyrinogen I + 4 CO2 (R04972, EC 4.1.1.37). Catalysed by uroporphyrinogen decarboxylase: hemE.
- Heme <=> Heme O. Heme + H2O + trans,trans-Farnesyl diphosphate <=> Heme O + Diphosphate (R07411, EC 2.5.1.141). Catalysed by heme o synthase: QGN29_00860.
- Heme O <=> Heme A. Heme O + H2O + 2 Acceptor <=> Heme A + 2 Reduced acceptor (R07412, EC 1.17.99.9). Catalysed by heme a synthase: QGN29_11595.
- 3-Phospho-D-glycerate <=> 3-Phospho-D-glyceroyl phosphate. ATP + 3-Phospho-D-glycerate <=> ADP + 3-Phospho-D-glyceroyl phosphate (R01512, EC 2.7.2.3). Catalysed by phosphoglycerate kinase: QGN29_06430.
- 3-Phospho-D-glycerate <=> 3-Phosphonooxypyruvate. 3-Phospho-D-glycerate + NAD+ <=> 3-Phosphonooxypyruvate + NADH + H+ (R01513, EC 1.1.1.95). Catalysed by D-3-phosphoglycerate dehydrogenase / 2-oxoglutarate reductase: serA (QGN29_01930).
- L-Serine <=> Pyruvate. L-Serine <=> Pyruvate + Ammonia (R00220, EC 4.3.1.17, 4.3.1.19). Catalysed by L-serine dehydratase: QGN29_02915; threonine dehydratase: QGN29_12885, QGN29_13355.
- L-Serine <=> O-Phospho-L-serine. O-Phospho-L-serine + H2O <=> L-Serine + Orthophosphate (R00582, EC 3.1.3.3). Catalysed by phosphoserine phosphatase: serB (QGN29_11000).
- O-Phospho-L-serine <=> 3-Phosphonooxypyruvate. O-Phospho-L-serine + 2-Oxoglutarate <=> 3-Phosphonooxypyruvate + L-Glutamate (R04173, EC 2.6.1.52). Catalysed by phosphoserine aminotransferase: QGN29_01935.
- L-Cystathionine <=> L-Homocysteine. L-Cystathionine + H2O <=> L-Homocysteine + Ammonia + Pyruvate (R01286, EC 4.4.1.13). Catalysed by cysteine-S-conjugate beta-lyase: metC (QGN29_13630).
- L-Homocysteine <=> L-Methionine. 5-Methyltetrahydrofolate + L-Homocysteine <=> Tetrahydrofolate + L-Methionine (R00946, EC 2.1.1.13). Catalysed by 5-methyltetrahydrofolate--homocysteine methyltransferase: metH (QGN29_10985).
- 2-(2'-Methylthio)ethylmalic acid <=> 3-(2'-Methylthio)ethylmalic acid (R08620, EC 4.2.1.170). Catalysed by 3-isopropylmalate/(R)-2-methylmalate dehydratase large subunit: QGN29_03915, leuC.
- 2-Oxo-5-methylthiopentanoic acid <=> Homomethionine. 2-Oxo-5-methylthiopentanoic acid + L-Amino acid <=> Homomethionine + 2-Oxo acid (R08622, EC 2.6.1.-). Catalysed by branched-chain amino acid aminotransferase: QGN29_00520, QGN29_02545.
- L-Homocysteine <=> L-Methionine. 5-Methyltetrahydropteroyltri-L-glutamate + L-Homocysteine <=> Tetrahydropteroyltri-L-glutamate + L-Methionine (R04405, EC 2.1.1.14). Catalysed by 5-methyltetrahydropteroyltriglutamate--homocysteine methyltransferase: QGN29_01445.
- D-Glycerate <=> 2-Phospho-D-glycerate. D-Glycerate + ATP <=> 2-Phospho-D-glycerate + ADP (R08572, EC 2.7.1.165). Catalysed by glycerate 2-kinase: QGN29_14195.
- 2-Phospho-D-glycerate <=> Phosphoenolpyruvate. 2-Phospho-D-glycerate <=> Phosphoenolpyruvate + H2O (R00658, EC 4.2.1.11). Catalysed by enolase 1/2/3: eno (QGN29_12460).
- 2-Phospho-D-glycerate <=> 3-Phospho-D-glycerate (R01518, EC 5.4.2.12). Catalysed by 2,3-bisphosphoglycerate-independent phosphoglycerate mutase: gpmI (QGN29_07710).
- Ammonia <=> L-Glutamine. L-Glutamine + H2O <=> L-Glutamate + Ammonia (R00256, EC 3.5.1.2, 6.3.5.5). Catalysed by carbamoyl-phosphate synthase large subunit: carB; carbamoyl-phosphate synthase small subunit: carA; phosphoribosylformylglycinamidine synthase subunit PurQ / glutaminase: purQ (QGN29_11695).
- L-Proline <=> (S)-1-Pyrroline-5-carboxylate. L-Proline + NAD+ <=> (S)-1-Pyrroline-5-carboxylate + NADH + H+ (R01248, EC 1.5.1.2). Catalysed by pyrroline-5-carboxylate reductase: proC (QGN29_08875).
- L-Proline <=> (S)-1-Pyrroline-5-carboxylate. L-Proline + NADP+ <=> (S)-1-Pyrroline-5-carboxylate + NADPH + H+ (R01251, EC 1.5.1.2). Catalysed by pyrroline-5-carboxylate reductase: proC.
- L-Proline <=> (S)-1-Pyrroline-5-carboxylate. L-Proline + Quinone <=> (S)-1-Pyrroline-5-carboxylate + Hydroquinone (R01253, EC 1.5.5.2). Catalysed by RHH-type transcriptional regulator, proline utilization regulon repressor / proline dehydrogenase / delta 1-pyrroline-5-carboxylate dehydrogenase: putA (QGN29_00555).
- ATP + Glycerol <=> ADP + sn-Glycerol 3-phosphate (R00847, EC 2.7.1.30). Catalysed by glycerol kinase: QGN29_11985.
- Links D-Glyceraldehyde and D-Glycerate. D-Glyceraldehyde + NAD+ + H2O <=> D-Glycerate + NADH + H+ (R01752, EC 1.2.1.3). Catalysed by aldehyde dehydrogenase (NAD+): QGN29_03480.
- CDP-diacylglycerol <=> Phosphatidylserine. CDP-diacylglycerol + L-Serine <=> CMP + Phosphatidylserine (R01800, EC 2.7.8.8). Catalysed by CDP-diacylglycerol---serine O-phosphatidyltransferase: pssA (QGN29_11420).
- Phosphatidylserine <=> Phosphatidylethanolamine. Phosphatidylserine <=> Phosphatidylethanolamine + CO2 (R02055, EC 4.1.1.65). Catalysed by phosphatidylserine decarboxylase: QGN29_11415.
- Phosphatidate <=> CDP-diacylglycerol. CTP + Phosphatidate <=> Diphosphate + CDP-diacylglycerol (R01799, EC 2.7.7.41). Catalysed by phosphatidate cytidylyltransferase: QGN29_12565.
- Phosphatidate <=> 1-Acyl-sn-glycerol 3-phosphate. Phosphatidate + CoA <=> 1-Acyl-sn-glycerol 3-phosphate + Acyl-CoA (R02241, EC 2.3.1.51). Catalysed by 1-acyl-sn-glycerol-3-phosphate acyltransferase: QGN29_07060.
- ADP <=> ATP. ATP + NDP <=> ADP + Nucleoside triphosphate (R00331, EC 2.7.4.6). Catalysed by nucleoside-diphosphate kinase: ndk (QGN29_11490).
- L-Glutamate 5-semialdehyde <=> L-Glutamyl 5-phosphate. L-Glutamate 5-semialdehyde + Orthophosphate + NADP+ <=> L-Glutamyl 5-phosphate + NADPH + H+ (R03313, EC 1.2.1.41). Catalysed by glutamate-5-semialdehyde dehydrogenase: QGN29_07730.
- N-Acetyl-L-glutamate 5-semialdehyde <=> N-Acetyl-L-glutamate 5-phosphate. N-Acetyl-L-glutamate 5-semialdehyde + Orthophosphate + NADP+ <=> N-Acetyl-L-glutamate 5-phosphate + NADPH + H+ (R03443, EC 1.2.1.38). Catalysed by N-acetyl-gamma-glutamyl-phosphate reductase: argC (QGN29_11635).
- sn-Glycerol 3-phosphate <=> Glycerone phosphate. sn-Glycerol 3-phosphate + NAD+ <=> Glycerone phosphate + NADH + H+ (R00842, EC 1.1.1.94). Catalysed by glycerol-3-phosphate dehydrogenase (NAD(P)+): QGN29_05080.
- sn-Glycerol 3-phosphate <=> Glycerone phosphate. sn-Glycerol 3-phosphate + NADP+ <=> Glycerone phosphate + NADPH + H+ (R00844, EC 1.1.1.94). Catalysed by glycerol-3-phosphate dehydrogenase (NAD(P)+): QGN29_05080.
- sn-Glycerol 3-phosphate <=> 1-Acyl-sn-glycerol 3-phosphate. Acyl phosphate + sn-Glycerol 3-phosphate <=> 1-Acyl-sn-glycerol 3-phosphate + Orthophosphate (R12241, EC 2.3.1.275). Catalysed by acyl phosphate:glycerol-3-phosphate acyltransferase: plsY (QGN29_12990).
- D-Ribulose 5-phosphate <=> D-Xylulose 5-phosphate (R01529, EC 5.1.3.1). Catalysed by ribulose-phosphate 3-epimerase: rpe (QGN29_06990).
- 2-Polyprenyl-6-methoxyphenol <=> 2-Polyprenyl-6-methoxy-1,4-benzoquinone. 2-Polyprenyl-6-methoxyphenol + Oxygen <=> 2-Polyprenyl-6-methoxy-1,4-benzoquinone + H2O (R08773, EC 1.14.13.-). Catalysed by 2-octaprenyl-6-methoxyphenol hydroxylase: QGN29_04470.
- 2-Polyprenyl-6-methoxy-1,4-benzoquinone <=> 2-Polyprenyl-3-methyl-6-methoxy-1,4-benzoquinone. 2-Polyprenyl-6-methoxy-1,4-benzoquinone + S-Adenosyl-L-methionine <=> 2-Polyprenyl-3-methyl-6-methoxy-1,4-benzoquinone + S-Adenosyl-L-homocysteine (R08774). Catalysed by demethylmenaquinone methyltransferase / 2-methoxy-6-polyprenyl-1,4-benzoquinol methylase: ubiE.
- 2-Polyprenyl-3-methyl-6-methoxy-1,4-benzoquinone <=> 2-Polyprenyl-3-methyl-5-hydroxy-6-methoxy-1,4-benzoquinone. 2-Polyprenyl-3-methyl-6-methoxy-1,4-benzoquinone + Reduced acceptor + Oxygen <=> 2-Polyprenyl-3-methyl-5-hydroxy-6-methoxy-1,4-benzoquinone + Acceptor + H2O (R08775, EC 1.14.13.-). Catalysed by 3-demethoxyubiquinol 3-hydroxylase: QGN29_05110.
- D-Fructose 1,6-bisphosphate <=> Glycerone phosphate + D-Glyceraldehyde 3-phosphate (R01068, EC 4.1.2.13). Catalysed by fructose-bisphosphate aldolase, class II: fbaA (QGN29_08645).
- D-Glyceraldehyde 3-phosphate <=> Glycerone phosphate (R01015, EC 5.3.1.1). Catalysed by triosephosphate isomerase (TIM): tpiA (QGN29_12480).
- D-Glyceraldehyde 3-phosphate <=> 3-Phospho-D-glyceroyl phosphate. D-Glyceraldehyde 3-phosphate + Orthophosphate + NAD+ <=> 3-Phospho-D-glyceroyl phosphate + NADH + H+ (R01061, EC 1.2.1.12). Catalysed by glyceraldehyde 3-phosphate dehydrogenase (phosphorylating): gap (QGN29_06440).
- D-Glyceraldehyde 3-phosphate + D-Fructose 6-phosphate <=> D-Erythrose 4-phosphate + D-Xylulose 5-phosphate. D-Fructose 6-phosphate + D-Glyceraldehyde 3-phosphate <=> D-Erythrose 4-phosphate + D-Xylulose 5-phosphate (R01067, EC 2.2.1.1). Catalysed by transketolase: tkt (QGN29_06445).
- D-Glyceraldehyde 3-phosphate + Sedoheptulose 7-phosphate <=> D-Xylulose 5-phosphate + D-Ribose 5-phosphate. Sedoheptulose 7-phosphate + D-Glyceraldehyde 3-phosphate <=> D-Ribose 5-phosphate + D-Xylulose 5-phosphate (R01641, EC 2.2.1.1). Catalysed by transketolase: tkt.
- D-Ribose 5-phosphate <=> 5-Phospho-alpha-D-ribose 1-diphosphate. ATP + D-Ribose 5-phosphate <=> AMP + 5-Phospho-alpha-D-ribose 1-diphosphate (R01049, EC 2.7.6.1). Catalysed by ribose-phosphate pyrophosphokinase: QGN29_08845.
- D-Ribose 5-phosphate <=> D-Ribulose 5-phosphate (R01056, EC 5.3.1.6). Catalysed by ribose 5-phosphate isomerase B: rpiB (QGN29_11760).
- D-Glyceraldehyde 3-phosphate + Sedoheptulose 7-phosphate <=> D-Erythrose 4-phosphate + D-Fructose 6-phosphate. Sedoheptulose 7-phosphate + D-Glyceraldehyde 3-phosphate <=> D-Erythrose 4-phosphate + D-Fructose 6-phosphate (R08575, EC 2.2.1.2). Catalysed by transaldolase: fsa (QGN29_06205).
- D-Fructose 6-phosphate <=> D-Fructose 1,6-bisphosphate. D-Fructose 1,6-bisphosphate + H2O <=> D-Fructose 6-phosphate + Orthophosphate (R00762, EC 3.1.3.11). Catalysed by fructose-1,6-bisphosphatase II / sedoheptulose-1,7-bisphosphatase: glpX (QGN29_10245).
- D-Fructose 6-phosphate <=> D-Fructose 1,6-bisphosphate. Diphosphate + D-Fructose 6-phosphate <=> Orthophosphate + D-Fructose 1,6-bisphosphate (R00764, EC 2.7.1.90). Catalysed by diphosphate-dependent phosphofructokinase: QGN29_10695.
- 2-Oxoadipate <=> Glutaryl-CoA. 2-Oxoadipate + CoA + NAD+ <=> Glutaryl-CoA + CO2 + NADH + H+ (R01933, EC 1.2.1.-). Catalysed by dihydrolipoyl dehydrogenase: lpdA; 2-oxoglutarate dehydrogenase E2 component (dihydrolipoamide succinyltransferase): odhB.
- Glutaryl-CoA <=> Crotonoyl-CoA. Glutaryl-CoA + Electron-transferring flavoprotein <=> Crotonoyl-CoA + Reduced electron-transferring flavoprotein + CO2 (R02488, EC 1.3.8.6). Catalysed by glutaryl-CoA dehydrogenase: QGN29_01850.
- Indole <=> L-Tryptophan. L-Serine + Indole <=> L-Tryptophan + H2O (R00674, EC 4.2.1.20). Catalysed by tryptophan synthase alpha chain: trpA; tryptophan synthase beta chain: trpB.
- Agmatine <=> Putrescine. Agmatine + H2O <=> Putrescine + Urea (R01157, EC 3.5.3.11). Catalysed by agmatinase: speB (QGN29_11065).
- Propanoyl-CoA <=> (S)-Methylmalonyl-CoA. ATP + Propanoyl-CoA + HCO3- <=> ADP + Orthophosphate + (S)-Methylmalonyl-CoA (R01859, EC 6.4.1.3). Catalysed by propionyl-CoA carboxylase alpha subunit: QGN29_08410; propionyl-CoA carboxylase beta subunit: QGN29_08400.
- Prephenate <=> 3-(4-Hydroxyphenyl)pyruvate. Prephenate + NAD+ <=> 3-(4-Hydroxyphenyl)pyruvate + CO2 + NADH + H+ (R01728, EC 1.3.1.12). Catalysed by cyclohexadieny/prephenate dehydrogenase: QGN29_06505.
- Isocitrate <=> Oxalosuccinate. Isocitrate + NADP+ <=> Oxalosuccinate + NADPH + H+ (R01899, EC 1.1.1.42). Catalysed by isocitrate dehydrogenase: QGN29_11395.
- Oxalosuccinate <=> 2-Oxoglutarate. Oxalosuccinate <=> 2-Oxoglutarate + CO2 (R00268, EC 1.1.1.42). Catalysed by isocitrate dehydrogenase: QGN29_11395.
- (S)-Malate <=> Fumarate. (S)-Malate <=> Fumarate + H2O (R01082, EC 4.2.1.2). Catalysed by fumarate hydratase, class I: QGN29_00455.
- alpha-D-Glucose 6-phosphate <=> beta-D-Glucose 6-phosphate (R02739, EC 5.3.1.9). Catalysed by glucose-6-phosphate isomerase: QGN29_02145.
- beta-D-Glucose 6-phosphate <=> D-Glucono-1,5-lactone 6-phosphate. beta-D-Glucose 6-phosphate + NADP+ <=> D-Glucono-1,5-lactone 6-phosphate + NADPH + H+ (R02736, EC 1.1.1.363, 1.1.1.49). Catalysed by glucose-6-phosphate 1-dehydrogenase: zwf (QGN29_02125).
- D-Glucono-1,5-lactone 6-phosphate <=> 6-Phospho-D-gluconate. D-Glucono-1,5-lactone 6-phosphate + H2O <=> 6-Phospho-D-gluconate (R02035, EC 3.1.1.31). Catalysed by 6-phosphogluconolactonase: pgl (QGN29_02130).
- beta-D-Glucose 6-phosphate <=> D-Glucono-1,5-lactone 6-phosphate. beta-D-Glucose 6-phosphate + NAD+ <=> D-Glucono-1,5-lactone 6-phosphate + NADH + H+ (R10907, EC 1.1.1.363). Catalysed by glucose-6-phosphate 1-dehydrogenase: zwf.
- alpha-D-Glucose 6-phosphate <=> beta-D-Fructose 6-phosphate (R02740, EC 5.3.1.9). Catalysed by glucose-6-phosphate isomerase: QGN29_02145.
- alpha-D-Glucose 6-phosphate <=> D-Fructose 6-phosphate (R13199, EC 5.3.1.9). Catalysed by glucose-6-phosphate isomerase: QGN29_02145.
- D-Glucose 6-phosphate <=> D-Glucose. ATP + D-Glucose <=> ADP + D-Glucose 6-phosphate (R00299, EC 2.7.1.2). Catalysed by glucokinase: glk (QGN29_01835), glk (QGN29_06810).
- D-Glucono-1,5-lactone <=> D-Gluconic acid. D-Glucono-1,5-lactone + H2O <=> D-Gluconic acid (R01519, EC 3.1.1.17). Catalysed by gluconolactonase: QGN29_14245.
- D-Gluconic acid <=> 6-Phospho-D-gluconate. ATP + D-Gluconic acid <=> ADP + 6-Phospho-D-gluconate (R01737, EC 2.7.1.12). Catalysed by gluconokinase: QGN29_14250.
- D-Glucose 6-phosphate <=> D-Fructose 6-phosphate (R00771, EC 5.3.1.9). Catalysed by glucose-6-phosphate isomerase: QGN29_02145.
- 1D-myo-Inositol 3-phosphate <=> myo-Inositol. 1D-myo-Inositol 3-phosphate + H2O <=> myo-Inositol + Orthophosphate (R01187, EC 3.1.3.25). Catalysed by myo-inositol-1(or 4)-monophosphatase: QGN29_08880, QGN29_14120.
- Starch <=> D-Glucose 1-phosphate. Starch + Orthophosphate <=> Amylose + D-Glucose 1-phosphate (R02111, EC 2.4.1.1). Catalysed by 4-alpha-glucanotransferase: malQ (QGN29_07860).
- L-Homoserine <=> O-Succinyl-L-homoserine. Succinyl-CoA + L-Homoserine <=> CoA + O-Succinyl-L-homoserine (R01777, EC 2.3.1.46). Catalysed by homoserine O-acetyltransferase/O-succinyltransferase: QGN29_06495.
- Succinate <=> Succinyl-CoA. ATP + Succinate + CoA <=> ADP + Orthophosphate + Succinyl-CoA (R00405, EC 6.2.1.5). Catalysed by succinyl-CoA synthetase alpha subunit: sucD (QGN29_08720); succinyl-CoA synthetase beta subunit: sucC (QGN29_08715).
- Succinate <=> Fumarate. Quinone + Succinate <=> Hydroquinone + Fumarate (R02164, EC 1.3.5.1). Catalysed by succinate dehydrogenase flavoprotein subunit: QGN29_01130, sdhA (QGN29_08055); succinate dehydrogenase iron-sulfur subunit: QGN29_08060; succinate dehydrogenase cytochrome b subunit: sdhC (QGN29_08045); succinate dehydrogenase membrane anchor subunit: sdhD (QGN29_08050); succinate dehydrogenase iron-sulfur subunit: QGN29_01135.
- L-Threonine <=> 2-Oxobutanoate. L-Threonine <=> 2-Oxobutanoate + Ammonia (R00996, EC 4.3.1.19). Catalysed by threonine dehydratase: QGN29_12885, QGN29_13355.
- Penicillin <=> 6-Aminopenicillanate. Penicillin + H2O <=> Carboxylate + 6-Aminopenicillanate (R02170, EC 3.5.1.11). Catalysed by penicillin G amidase: QGN29_04325, QGN29_13070.
- Fe-coproporphyrin III <=> Coproporphyrin III. Fe-coproporphyrin III + 2 H+ <=> Coproporphyrin III + Fe2+ (R11329, EC 4.99.1.9). Catalysed by protoporphyrin/coproporphyrin ferrochelatase: hemH.
- Aminofructose 6-phosphate <=> Iminoerythrose 4-phosphate. Aminofructose 6-phosphate + D-Ribose 5-phosphate <=> Iminoerythrose 4-phosphate + Sedoheptulose 7-phosphate (R06590, EC 2.2.1.1). Catalysed by transketolase: tkt.
- AMP <=> ADP. ATP + AMP <=> 2 ADP (R00127, EC 2.7.4.3). Catalysed by adenylate kinase: QGN29_00130.
- IMP <=> 1-(5'-Phosphoribosyl)-5-formamido-4-imidazolecarboxamide. IMP + H2O <=> 1-(5'-Phosphoribosyl)-5-formamido-4-imidazolecarboxamide (R01127, EC 3.5.4.10). Catalysed by phosphoribosylaminoimidazolecarboxamide formyltransferase / IMP cyclohydrolase: purH (QGN29_06980).
- IMP <=> Xanthosine 5'-phosphate. IMP + NAD+ + H2O <=> Xanthosine 5'-phosphate + NADH + H+ (R01130, EC 1.1.1.205). Catalysed by IMP dehydrogenase: guaB (QGN29_11450).
- Xanthosine 5'-phosphate <=> Xanthine. Xanthosine 5'-phosphate + Diphosphate <=> Xanthine + 5-Phospho-alpha-D-ribose 1-diphosphate (R02142, EC 2.4.2.8). Catalysed by hypoxanthine phosphoribosyltransferase: QGN29_06270.
- Xanthosine 5'-phosphate <=> Xanthosine. Xanthosine 5'-phosphate + H2O <=> Xanthosine + Orthophosphate (R02719, EC 3.1.3.5). Catalysed by 5'/3'-nucleotidase: surE (QGN29_13800).
- Xanthosine <=> Xanthine. Xanthosine + Orthophosphate <=> Xanthine + alpha-D-Ribose 1-phosphate (R02297, EC 2.4.2.1). Catalysed by purine-nucleoside phosphorylase: QGN29_02085.
- L-Asparagine <=> L-Aspartate. L-Asparagine + H2O <=> L-Aspartate + Ammonia (R00485, EC 3.5.1.1). Catalysed by L-asparaginase: QGN29_10800; L-asparaginase / beta-aspartyl-peptidase: QGN29_10780.
- Sulfate <=> Adenylyl sulfate. ATP + Sulfate <=> Diphosphate + Adenylyl sulfate (R00529, EC 2.7.7.4). Catalysed by bifunctional enzyme CysN/CysC: cysN (QGN29_02160); sulfate adenylyltransferase subunit 2: cysD (QGN29_02155).
- L-Asparagine <=> L-Aspartate. ATP + L-Aspartate + L-Glutamine + H2O <=> AMP + Diphosphate + L-Asparagine + L-Glutamate (R00578, EC 6.3.5.4). Catalysed by asparagine synthase (glutamine-hydrolysing): asnB (QGN29_13690).
- Ethanol <=> Acetaldehyde. Ethanol + NAD+ <=> Acetaldehyde + NADH + H+ (R00754, EC 1.1.1.1). Catalysed by S-(hydroxymethyl)glutathione dehydrogenase / alcohol dehydrogenase: QGN29_06315.
- 5-Phosphoribosylamine <=> 5-Phospho-alpha-D-ribose 1-diphosphate. 5-Phosphoribosylamine + Diphosphate + L-Glutamate <=> L-Glutamine + 5-Phospho-alpha-D-ribose 1-diphosphate + H2O (R01072, EC 2.4.2.14). Catalysed by amidophosphoribosyltransferase: purF (QGN29_11270).
- L-Leucine <=> 4-Methyl-2-oxopentanoate. L-Leucine + H2O + NAD+ <=> 4-Methyl-2-oxopentanoate + Ammonia + NADH + H+ (R01088, EC 1.4.1.9). Catalysed by leucine dehydrogenase: QGN29_10990.
- L-Leucine <=> 4-Methyl-2-oxopentanoate. L-Leucine + 2-Oxoglutarate <=> 4-Methyl-2-oxopentanoate + L-Glutamate (R01090, EC 2.6.1.42). Catalysed by branched-chain amino acid aminotransferase: QGN29_00520, QGN29_02545.
- Butanoyl-CoA <=> Crotonoyl-CoA. Butanoyl-CoA + FAD <=> FADH2 + Crotonoyl-CoA (R01175, EC 1.3.8.1, 1.3.8.7). Catalysed by butyryl-CoA dehydrogenase: QGN29_12190; acyl-CoA dehydrogenase: QGN29_09695.
- alpha-D-Glucose <=> beta-D-Glucose (R01602, EC 5.1.3.3). Catalysed by aldose 1-epimerase: QGN29_04195.
- beta-D-Glucose <=> beta-D-Glucose 6-phosphate. ATP + beta-D-Glucose <=> ADP + beta-D-Glucose 6-phosphate (R01600, EC 2.7.1.2). Catalysed by glucokinase: glk.
- alpha-D-Glucose <=> alpha-D-Glucose 6-phosphate. ATP + alpha-D-Glucose <=> ADP + alpha-D-Glucose 6-phosphate (R01786, EC 2.7.1.2). Catalysed by glucokinase: glk.
- (S)-3-Hydroxybutanoyl-CoA <=> Acetoacetyl-CoA. (S)-3-Hydroxybutanoyl-CoA + NAD+ <=> Acetoacetyl-CoA + NADH + H+ (R01975, EC 1.1.1.35). Catalysed by 3-hydroxyacyl-CoA dehydrogenase / enoyl-CoA hydratase / 3-hydroxybutyryl-CoA epimerase: QGN29_06100.
- N-Acetylornithine <=> N-Acetyl-L-glutamate 5-semialdehyde. N-Acetylornithine + 2-Oxoglutarate <=> N-Acetyl-L-glutamate 5-semialdehyde + L-Glutamate (R02283, EC 2.6.1.11). Catalysed by acetylornithine/N-succinyldiaminopimelate aminotransferase: QGN29_02565.
- Prunasin <=> Mandelonitrile. Prunasin + H2O <=> Mandelonitrile + D-Glucose (R02558, EC 3.2.1.21). Catalysed by beta-glucosidase: QGN29_04245.
- Prunasin <=> Amygdalin. Prunasin + D-Glucose <=> Amygdalin + H2O (R02985, EC 3.2.1.21). Catalysed by beta-glucosidase: QGN29_04245.
- (S)-3-Hydroxybutanoyl-CoA <=> Crotonoyl-CoA. (S)-3-Hydroxybutanoyl-CoA <=> Crotonoyl-CoA + H2O (R03026, EC 4.2.1.17). Catalysed by enoyl-CoA hydratase: QGN29_05360; 3-hydroxyacyl-CoA dehydrogenase / enoyl-CoA hydratase / 3-hydroxybutyryl-CoA epimerase: QGN29_06100.
- (S)-2-Methylbutanoyl-CoA <=> 2-Methylbut-2-enoyl-CoA. (S)-2-Methylbutanoyl-CoA + Acceptor <=> 2-Methylbut-2-enoyl-CoA + Reduced acceptor (R03172, EC 1.3.8.1, 1.3.8.7). Catalysed by butyryl-CoA dehydrogenase: QGN29_12190; acyl-CoA dehydrogenase: QGN29_09695.
- 5-Phosphoribosylamine <=> 5'-Phosphoribosylglycinamide. ATP + 5-Phosphoribosylamine + Glycine <=> ADP + Orthophosphate + 5'-Phosphoribosylglycinamide (R04144, EC 6.3.4.13). Catalysed by phosphoribosylamine---glycine ligase: purD (QGN29_08515).
- 5'-Phosphoribosylglycinamide <=> 5'-Phosphoribosyl-N-formylglycinamide. 10-Formyltetrahydrofolate + 5'-Phosphoribosylglycinamide <=> Tetrahydrofolate + 5'-Phosphoribosyl-N-formylglycinamide (R04325, EC 2.1.2.2). Catalysed by phosphoribosylglycinamide formyltransferase 1: purN (QGN29_11500).
- 5'-Phosphoribosyl-N-formylglycinamide <=> 2-(Formamido)-N1-(5'-phosphoribosyl)acetamidine. ATP + 5'-Phosphoribosyl-N-formylglycinamide + L-Glutamine + H2O <=> ADP + Orthophosphate + 2-(Formamido)-N1-(5'-phosphoribosyl)acetamidine + L-Glutamate (R04463, EC 6.3.5.3). Catalysed by phosphoribosylformylglycinamidine synthase subunit PurS: purS (QGN29_11700); phosphoribosylformylglycinamidine synthase subunit PurQ / glutaminase: purQ; phosphoribosylformylglycinamidine synthase subunit PurL: purL (QGN29_11690).
- 2-(Formamido)-N1-(5'-phosphoribosyl)acetamidine <=> Aminoimidazole ribotide. ATP + 2-(Formamido)-N1-(5'-phosphoribosyl)acetamidine <=> ADP + Orthophosphate + Aminoimidazole ribotide (R04208, EC 6.3.3.1). Catalysed by phosphoribosylformylglycinamidine cyclo-ligase: purM (QGN29_11505).
- Aminoimidazole ribotide <=> 5-Carboxyamino-1-(5-phospho-D-ribosyl)imidazole. ATP + Aminoimidazole ribotide + HCO3- <=> ADP + Orthophosphate + 5-Carboxyamino-1-(5-phospho-D-ribosyl)imidazole (R07404, EC 6.3.4.18). Catalysed by 5-(carboxyamino)imidazole ribonucleotide synthase: QGN29_01785.
- 5-Carboxyamino-1-(5-phospho-D-ribosyl)imidazole <=> 1-(5-Phospho-D-ribosyl)-5-amino-4-imidazolecarboxylate (R07405, EC 5.4.99.18). Catalysed by 5-(carboxyamino)imidazole ribonucleotide mutase: purE (QGN29_01780).
- 1-(5-Phospho-D-ribosyl)-5-amino-4-imidazolecarboxylate <=> 1-(5'-Phosphoribosyl)-5-amino-4-(N-succinocarboxamide)-imidazole. ATP + 1-(5-Phospho-D-ribosyl)-5-amino-4-imidazolecarboxylate + L-Aspartate <=> ADP + Orthophosphate + 1-(5'-Phosphoribosyl)-5-amino-4-(N-succinocarboxamide)-imidazole (R04591, EC 6.3.2.6). Catalysed by phosphoribosylaminoimidazole-succinocarboxamide synthase: QGN29_11705.
- 1-(5'-Phosphoribosyl)-5-amino-4-(N-succinocarboxamide)-imidazole <=> 1-(5'-Phosphoribosyl)-5-amino-4-imidazolecarboxamide. 1-(5'-Phosphoribosyl)-5-amino-4-(N-succinocarboxamide)-imidazole <=> Fumarate + 1-(5'-Phosphoribosyl)-5-amino-4-imidazolecarboxamide (R04559, EC 4.3.2.2). Catalysed by adenylosuccinate lyase: purB (QGN29_13290).
- 1-(5'-Phosphoribosyl)-5-amino-4-imidazolecarboxamide <=> 1-(5'-Phosphoribosyl)-5-formamido-4-imidazolecarboxamide. 10-Formyltetrahydrofolate + 1-(5'-Phosphoribosyl)-5-amino-4-imidazolecarboxamide <=> Tetrahydrofolate + 1-(5'-Phosphoribosyl)-5-formamido-4-imidazolecarboxamide (R04560, EC 2.1.2.3). Catalysed by phosphoribosylaminoimidazolecarboxamide formyltransferase / IMP cyclohydrolase: purH.
- 5'-Phosphoribosylglycinamide <=> 5'-Phosphoribosyl-N-formylglycinamide. Formate + ATP + 5'-Phosphoribosylglycinamide <=> ADP + Orthophosphate + 5'-Phosphoribosyl-N-formylglycinamide (R06974, EC 6.3.1.21). Catalysed by phosphoribosylglycinamide formyltransferase 2: purT (QGN29_02930).
- (2S,3S)-3-Hydroxy-2-methylbutanoyl-CoA <=> 2-Methylacetoacetyl-CoA. (2S,3S)-3-Hydroxy-2-methylbutanoyl-CoA + NAD+ <=> 2-Methylacetoacetyl-CoA + NADH + H+ (R04203, EC 1.1.1.35). Catalysed by 3-hydroxyacyl-CoA dehydrogenase / enoyl-CoA hydratase / 3-hydroxybutyryl-CoA epimerase: QGN29_06100.
- (2S,3S)-3-Hydroxy-2-methylbutanoyl-CoA <=> 2-Methylbut-2-enoyl-CoA. (2S,3S)-3-Hydroxy-2-methylbutanoyl-CoA <=> 2-Methylbut-2-enoyl-CoA + H2O (R04204, EC 4.2.1.17). Catalysed by enoyl-CoA hydratase: QGN29_05360; 3-hydroxyacyl-CoA dehydrogenase / enoyl-CoA hydratase / 3-hydroxybutyryl-CoA epimerase: QGN29_06100.
- 2-Octaprenyl-6-methoxy-1,4-benzoquinone <=> 2-Octaprenyl-3-methyl-6-methoxy-1,4-benzoquinone. 2-Octaprenyl-6-methoxy-1,4-benzoquinone + S-Adenosyl-L-methionine <=> 2-Octaprenyl-3-methyl-6-methoxy-1,4-benzoquinone + S-Adenosyl-L-homocysteine (R04990). Catalysed by demethylmenaquinone methyltransferase / 2-methoxy-6-polyprenyl-1,4-benzoquinol methylase: ubiE.
- 2-Octaprenyl-3-methyl-5-hydroxy-6-methoxy-1,4-benzoquinone <=> Ubiquinone-8. 2-Octaprenyl-3-methyl-5-hydroxy-6-methoxy-1,4-benzoquinone + S-Adenosyl-L-methionine <=> Ubiquinone-8 + S-Adenosyl-L-homocysteine (R05614, EC 2.1.1.64). Catalysed by 2-polyprenyl-6-hydroxyphenyl methylase / 3-demethylubiquinone-9 3-methyltransferase: ubiG.
- UDP-glucose <=> D-Glucose 1-phosphate. UTP + D-Glucose 1-phosphate <=> Diphosphate + UDP-glucose (R00289, EC 2.7.7.9). Catalysed by UTP--glucose-1-phosphate uridylyltransferase: galU (QGN29_02150).
- Sucrose <=> D-Fructose. Sucrose + H2O <=> D-Fructose + D-Glucose (R00801, EC 3.2.1.20). Catalysed by alpha-glucosidase: QGN29_00570.
- Prephytoene diphosphate <=> all-trans-Phytoene + Diphosphate (R07270, EC 2.5.1.32). Catalysed by 15-cis-phytoene synthase: QGN29_11650.
- Enzyme N6-(dihydrolipoyl)lysine + NAD+ <=> Enzyme N6-(lipoyl)lysine + NADH + H+ (R07618, EC 1.8.1.4). Catalysed by dihydrolipoyl dehydrogenase: lpdA.

[Other genes on the map]
- ppdK (QGN29_07520): pyruvate, phosphate dikinase [K01006; EC 2.7.9.1]
- plsX (QGN29_11830): phosphate acyltransferase PlsX [K03621; EC 2.3.1.274]

[Modules complete in this genome]
- Valine/isoleucine biosynthesis, pyruvate => valine / 2-oxobutanoate => isoleucine (M00019)
- Cysteine biosynthesis, serine => cysteine (M00021)
- Shikimate pathway, phosphoenolpyruvate + erythrose-4P => chorismate (M00022)
- Tryptophan biosynthesis, chorismate => tryptophan (M00023)
- Glyoxylate cycle (M00012)
- Threonine biosynthesis, aspartate => homoserine => threonine (M00018)
- Leucine biosynthesis, 2-oxoisovalerate => 2-oxoisocaproate (M00432)
- dTDP-L-Rha biosynthesis, Glc-1P => dTDP-L-Rha (M00793)

[Related pathways]
- Glycolysis / Gluconeogenesis; Citrate cycle (TCA cycle); Pentose phosphate pathway; Ascorbate and aldarate metabolism; Ubiquinone and other terpenoid-quinone biosynthesis; Arginine biosynthesis; Purine metabolism; Alanine, aspartate and glutamate metabolism; Glycine, serine and threonine metabolism; Monobactam biosynthesis; Cysteine and methionine metabolism; Valine, leucine and isoleucine degradation; Valine, leucine and isoleucine biosynthesis; Lysine biosynthesis; Carbapenem biosynthesis; Histidine metabolism; Tryptophan metabolism; Phenylalanine, tyrosine and tryptophan biosynthesis; Novobiocin biosynthesis; Cyanoamino acid metabolism; Starch and sucrose metabolism; Streptomycin biosynthesis; Polyketide sugar unit biosynthesis; Acarbose and validamycin biosynthesis; Glycerophospholipid metabolism; Glyoxylate and dicarboxylate metabolism; Butanoate metabolism; Riboflavin metabolism; Pantothenate and CoA biosynthesis; Porphyrin metabolism; Terpenoid backbone biosynthesis; Carotenoid biosynthesis; Biosynthesis of various plant secondary metabolites; Biosynthesis of vancomycin group antibiotics
